Phenylalanine metabolism in Acinetobacter junii NIPH 182
Subsystem of AGORA2 Acinetobacter junii NIPH 182, a genome-scale metabolic model of Acinetobacter junii NIPH 182, version 2.01. It holds 17 reactions and 29 genes.

- D-Erythrose 4-phosphate + H2O + Phosphoenolpyruvate -> 2-Dehydro-3-deoxy-D-arabino-heptonate 7-phosphate + phosphate in the cytosol. 3-deoxy-D-arabino-heptulosonate 7-phosphate synthetase (EC 4.1.2.15), encoded by unknown gene and (F949_RS09195 or F949_RS09780) and unknown gene.
- 2-Dehydro-3-deoxy-D-arabino-heptonate 7-phosphate -> 3-Dehydroquinate + phosphate in the cytosol. 3-dehydroquinate synthase (EC 4.2.3.4), encoded by F949_RS03445 or WP_004951556.1.
- 3-Dehydroquinate -> 3-Dehydroshikimate + H2O in the cytosol. 3-dehydroquinate dehydratase, irreversible (EC 4.2.1.10), encoded by F949_RS07515 or F949_RS10125 or aroQ [WP_004954622.1].
- 3-Dehydroshikimate -> Protocatechuate + H2O in the cytosol. 3-Dehydroshikimate hydro-lyase (EC 4.2.1.118), encoded by F949_RS07520 or WP_004953506.1.
- 3-Dehydroshikimate + H+ + NADPH <-> NADP+ + Shikimate in the cytosol. shikimate dehydrogenase (EC 1.1.1.25), encoded by F949_RS03845 or WP_004951721.1.
- ATP + Shikimate -> ADP + H+ + Shikimate 5-phosphate in the cytosol. shikimate kinase (EC 2.7.1.71), encoded by 1217665.3.662_1.peg.
- Phosphoenolpyruvate + Shikimate 5-phosphate <-> 5-O-(1-Carboxyvinyl)-3-phosphoshikimate + phosphate in the cytosol. 3-phosphoshikimate 1-carboxyvinyltransferase (EC 2.5.1.19), encoded by 1217665.3.1680_23.peg.
- 5-O-(1-Carboxyvinyl)-3-phosphoshikimate -> chorismate + phosphate in the cytosol. chorismate synthase (EC 4.2.3.5), encoded by 1217665.3.1882_9.peg.
- chorismate -> Prephenate in the cytosol. chorismate mutase (EC 5.4.99.5), encoded by 1217665.3.1679_10_13.peg.
- L-Arogenate + Oxaloacetate <-> L-aspartate + Prephenate in the cytosol. L-arogenate:2-oxoglutarate aminotransferase (EC 2.6.1.57), encoded by 1217665.3.1480_21.peg or 1217665.3.2081_21.peg or 1217665.3.2732_16.peg or 1217665.3.448_21.peg or 1217665.3.494_21.peg or 1217665.3.874_20.peg.
- H+ + Prephenate -> CO2 + H2O + keto-phenylpyruvate in the cytosol. prephenate dehydratase (EC 4.2.1.51), encoded by 1217665.3.1679_10_13.peg.
- 2-Oxoglutarate + L-phenylalanine <-> L-glutamate + keto-phenylpyruvate in the cytosol. Phenylalanine Transaminase (EC 2.6.1.1, 2.6.1.42, 2.6.1.5, 2.6.1.57, 2.6.1.58, 2.6.1.9), encoded by 1217665.3.1480_21.peg or 1217665.3.2081_21.peg or 1217665.3.2732_16.peg or 1217665.3.448_21.peg or 1217665.3.494_21.peg or 1217665.3.874_20.peg.
- O2 + keto-phenylpyruvate -> 2-Hydroxyphenylacetate + CO2 in the cytosol. Phenylpyruvate:Oxygen Oxidoreductase (Hydroxylating, Decarboxylating) (EC 1.13.11.27), encoded by (hppD [WP_004954650.1] or F949_RS10180) or (hppD [WP_004954650.1] or F949_RS10180).
- H+ + L-phenylalanine -> CO2 + 2-phenylethanamine in the cytosol. L-Phenylalanine Carboxy-Lyase (EC 4.1.1.28, 4.1.1.53), encoded by WP_004951076.1 or F949_RS02295.
- H2O + O2 + 2-phenylethanamine -> Hydrogen peroxide + Ammonium + phenylacetaldehyde in the cytosol. Phenethylamine Oxidase (EC 1.4.3.21, 1.4.3.4, 1.4.3.6), encoded by WP_035338523.1.
- L-phenylalanine <-> trans-Cinnamate + Ammonium in the cytosol. L-Phenylalanine ammonia-lyase, encoded by F949_RS07615 or WP_004915004.1.
- Pyrroloquinoline-quinone + Quinate -> 3-Dehydroquinate + Reduced pyrroloquinoline-quinone in the cytosol. Quinate:pyrroloquinoline-quinone 5-oxidoreductase (EC 1.1.99.25), encoded by F949_RS07530.

Genes: 1217665.3.1679_10_13.peg, 1217665.3.1882_9.peg, F949_RS09195, F949_RS09780, F949_RS03445, WP_004951556.1, F949_RS07515, F949_RS10125, aroQ, F949_RS07520, WP_004953506.1, 1217665.3.1480_21.peg, 1217665.3.2081_21.peg, 1217665.3.2732_16.peg, 1217665.3.448_21.peg, 1217665.3.494_21.peg, 1217665.3.874_20.peg, WP_035338523.1, WP_004951076.1, F949_RS02295, hppD, F949_RS10180, 1217665.3.1680_23.peg, F949_RS07615, WP_004915004.1, F949_RS07530, F949_RS03845, WP_004951721.1, 1217665.3.662_1.peg